One subsystem of AGORA2 Klebsiella pneumoniae subsp pneumoniae KPNIH8, a genome-scale metabolic model of Klebsiella pneumoniae subsp pneumoniae KPNIH8, version 2.01: 8 reactions and 17 genes.
Reactions are grouped by the subsystem they have in other AGORA2 strains.

1. L-ascorbate 6-phosphate lactonase, EC 3.1.1.-
   L-ascorbate-6-phosphate + H2O => 3-keto-L-gulonate-6-phosphate + H+  (cytoplasm)
   Genes: KPNIH8_RS11600

2. 2,5-diketo-D-gluconate reductase (NADPH)
   2,5-diketo-D-gluconate + H+ + NADPH <=> 5-Dehydro-D-gluconate + NADP+  (cytoplasm)
   Genes: WP_002908285.1 or WP_002908287.1

3. galactarate dehydratase, EC 4.2.1.42
   D-Galactarate => 5-Dehydro-4-deoxy-D-glucarate + H2O  (cytoplasm)
   Genes: KPNIH8_RS23910 or KPNIH8_RS00650 or WP_002883303.1 or KPNIH8_RS01320 or WP_004152487.1 or KPNIH8_RS06715

4. 5-dehydro-4-deoxyglucarate aldolase, EC 4.1.2.20
   5-Dehydro-4-deoxy-D-glucarate => 2-Hydroxy-3-oxopropanoate + Pyruvate  (cytoplasm)
   Genes: KPNIH8_RS23925

5. 2-dehydro-3-deoxyglucarate aldolase (EC 4.1.2.20)
   2-Hydroxy-3-oxopropanoate + Pyruvate <=> 2-Dehydro-3-deoxy-D-glucarate  (cytoplasm)
   Genes: KPNIH8_RS23925

6. glucarate dehydratase, EC 4.2.1.40
   D-glucarate(2-) => 5-Dehydro-4-deoxy-D-glucarate + H2O  (cytoplasm)
   Genes: WP_002915223.1 or WP_002915224.1 or KPNIH8_RS18520 or WP_002892496.1 or WP_002886970.1

7. D-glucarate hydro-lyase, EC 4.2.1.40
   D-glucarate(2-) => 2-Dehydro-3-deoxy-D-glucarate + H2O  (cytoplasm)
   Genes: WP_002915223.1 or WP_002915224.1 or KPNIH8_RS18520 or WP_002886970.1 or WP_002892496.1

8. L-Gulono-1,4-lactone lactonohydrolase
   L-gulono-1,4-lactone + H2O <=> L-gulonate + H+  (cytoplasm)
   Genes: WP_002910438.1 or WP_002889433.1

Genes: KPNIH8_RS23925, KPNIH8_RS11600, WP_002908285.1, WP_002908287.1, KPNIH8_RS23910, KPNIH8_RS00650, WP_002883303.1, KPNIH8_RS01320, WP_004152487.1, KPNIH8_RS06715, WP_002915223.1, WP_002915224.1, KPNIH8_RS18520, WP_002892496.1, WP_002886970.1, WP_002910438.1, WP_002889433.1

Subsystem: Ascorbate and aldarate metabolism